NCI_H226 (SysBioChalmers/EnzymeConstrained_humanModels): Thiamine metabolism
Organism: Homo sapiens
5 reactions and 3 genes.

1. HMR_4204, EC 2.7.6.2
   ATP + thiamin → AMP + H+ + thiamin-PP  (cytosol)
   Genes: TPK1

2. HMR_4206, EC 2.7.6.2
   ATP + thiamin-PP → ADP + thiamin-PPP  (cytosol)
   Genes: TPK1

3. HMR_4207, EC 3.6.1.28
   H2O + thiamin-PPP → H+ + Pi + thiamin-PP  (cytosol)
   Genes: THTPA

4. HMR_4208, EC 3.6.1.15
   H2O + thiamin-PP → H+ + Pi + thiamin-P  (cytosol)
   Genes: NTPCR

5. HMR_8744
   H2O + thiamin-PP → H+ + Pi + thiamin-P  (mitochondria)
   Genes: NTPCR